A KEGG organism pathway
Organism: Rhodococcus aetherivorans (Prokaryotes > Bacteria > Actinomycetota > Rhodococcus) (part 2 of 9)
Genes are placed on KEGG's reference pathway by orthology. The organism may not use every step.

[Reaction sequence 5]
15. Ultra-long-chain mono-unsaturated trans-2-enoyl-[acyl-carrier protein] <=> Ultra-long-chain mono-unsaturated acyl-[acyl-carrier protein]. Ultra-long-chain mono-unsaturated acyl-[acyl-carrier protein] + NAD+ <=> Ultra-long-chain mono-unsaturated trans-2-enoyl-[acyl-carrier protein] + NADH + H+ (R13269, EC 1.3.1.118). Catalysed by meromycolic acid enoyl-[acyl-carrier protein] reductase: AAT18_13400.

[Reaction sequence 6 (genes listed for only part of it)]
1. GTP <=> Formamidopyrimidine nucleoside triphosphate. GTP + H2O <=> Formamidopyrimidine nucleoside triphosphate (R00428, EC 3.5.4.16). Catalysed by GTP cyclohydrolase IA: AAT18_03445.
2. Formamidopyrimidine nucleoside triphosphate <=> 2,5-Diaminopyrimidine nucleoside triphosphate. Formamidopyrimidine nucleoside triphosphate + H2O <=> 2,5-Diaminopyrimidine nucleoside triphosphate + Formate (R05046, EC 3.5.4.16). Catalysed by GTP cyclohydrolase IA: AAT18_03445.
3. 2,5-Diaminopyrimidine nucleoside triphosphate <=> 2,5-Diamino-6-(5'-triphosphoryl-3',4'-trihydroxy-2'-oxopentyl)-amino-4-oxopyrimidine (R05048, EC 3.5.4.16). Catalysed by GTP cyclohydrolase IA: AAT18_03445.
4. 2,5-Diamino-6-(5'-triphosphoryl-3',4'-trihydroxy-2'-oxopentyl)-amino-4-oxopyrimidine <=> 7,8-Dihydroneopterin 3'-triphosphate. 7,8-Dihydroneopterin 3'-triphosphate + H2O <=> 2,5-Diamino-6-(5'-triphosphoryl-3',4'-trihydroxy-2'-oxopentyl)-amino-4-oxopyrimidine (R04639, EC 3.5.4.16). Catalysed by GTP cyclohydrolase IA: AAT18_03445.
5. 7,8-Dihydroneopterin 3'-triphosphate <=> Dihydroneopterin phosphate. Reaction R04638. No gene is listed for this step.
6. Dihydroneopterin phosphate <=> 7,8-Dihydroneopterin. Reaction R04621. No gene is listed for this step.
* Alternative to steps 5-6: 7,8-Dihydroneopterin 3'-triphosphate <=> 7,8-Dihydroneopterin. 7,8-Dihydroneopterin 3'-triphosphate + 3 H2O <=> 7,8-Dihydroneopterin + 3 Orthophosphate (R04620, EC 3.1.3.1). Catalysed by alkaline phosphatase D: AAT18_12925.
7. 7,8-Dihydroneopterin <=> 6-(Hydroxymethyl)-7,8-dihydropterin. 7,8-Dihydroneopterin <=> Glycolaldehyde + 6-(Hydroxymethyl)-7,8-dihydropterin (R03504, EC 4.1.2.25). Catalysed by 7,8-dihydroneopterin aldolase/epimerase/oxygenase: AAT18_03455.
8. 6-(Hydroxymethyl)-7,8-dihydropterin <=> 6-Hydroxymethyl-7,8-dihydropterin diphosphate. ATP + 6-(Hydroxymethyl)-7,8-dihydropterin <=> AMP + 6-Hydroxymethyl-7,8-dihydropterin diphosphate (R03503, EC 2.7.6.3). Catalysed by 2-amino-4-hydroxy-6-hydroxymethyldihydropteridine diphosphokinase: AAT18_03460.
9. From the product of step 7: 6-(Hydroxymethyl)-7,8-dihydropterin <=> Dihydropteroate. 6-(Hydroxymethyl)-7,8-dihydropterin + 4-Aminobenzoate <=> Dihydropteroate + H2O (R03066, EC 2.5.1.15). Catalysed by dihydropteroate synthase: AAT18_03450.
10. From the product of step 8: 6-Hydroxymethyl-7,8-dihydropterin diphosphate <=> Dihydropteroate. 6-Hydroxymethyl-7,8-dihydropterin diphosphate + 4-Aminobenzoate <=> Diphosphate + Dihydropteroate (R03067, EC 2.5.1.15). Catalysed by dihydropteroate synthase: AAT18_03450.
11. Dihydropteroate <=> Dihydrofolate. ATP + Dihydropteroate + L-Glutamate <=> ADP + Orthophosphate + Dihydrofolate (R02237, EC 6.3.2.12, 6.3.2.17). Catalysed by dihydrofolate synthase / folylpolyglutamate synthase: AAT18_11115.
12. Dihydrofolate <=> Tetrahydrofolate. Tetrahydrofolate + NAD+ <=> Dihydrofolate + NADH + H+ (R00936, EC 1.5.1.3). Catalysed by dihydrofolate reductase: AAT18_06720. Alternatively: Tetrahydrofolate + NADP+ <=> Dihydrofolate + NADPH + H+ (R00939, EC 1.5.1.3). Catalysed by dihydrofolate reductase: AAT18_06720.

[Reaction sequence 7]
1. 5-Phospho-alpha-D-ribose 1-diphosphate + L-Glutamine <=> 5-Phosphoribosylamine. 5-Phosphoribosylamine + Diphosphate + L-Glutamate <=> L-Glutamine + 5-Phospho-alpha-D-ribose 1-diphosphate + H2O (R01072, EC 2.4.2.14). Catalysed by amidophosphoribosyltransferase: AAT18_05190.
2. 5-Phosphoribosylamine <=> 5'-Phosphoribosylglycinamide. ATP + 5-Phosphoribosylamine + Glycine <=> ADP + Orthophosphate + 5'-Phosphoribosylglycinamide (R04144, EC 6.3.4.13). Catalysed by phosphoribosylamine---glycine ligase: AAT18_04595.
3. 5'-Phosphoribosylglycinamide <=> 5'-Phosphoribosyl-N-formylglycinamide. 10-Formyltetrahydrofolate + 5'-Phosphoribosylglycinamide <=> Tetrahydrofolate + 5'-Phosphoribosyl-N-formylglycinamide (R04325, EC 2.1.2.2). Catalysed by phosphoribosylglycinamide formyltransferase 1: AAT18_06810. Alternatively: Formate + ATP + 5'-Phosphoribosylglycinamide <=> ADP + Orthophosphate + 5'-Phosphoribosyl-N-formylglycinamide (R06974, EC 6.3.1.21). Catalysed by phosphoribosylglycinamide formyltransferase 2: AAT18_20325.
4. 5'-Phosphoribosyl-N-formylglycinamide <=> 2-(Formamido)-N1-(5'-phosphoribosyl)acetamidine. ATP + 5'-Phosphoribosyl-N-formylglycinamide + L-Glutamine + H2O <=> ADP + Orthophosphate + 2-(Formamido)-N1-(5'-phosphoribosyl)acetamidine + L-Glutamate (R04463, EC 6.3.5.3). Catalysed by phosphoribosylformylglycinamidine synthase subunit PurS: AAT18_05110; phosphoribosylformylglycinamidine synthase subunit PurQ / glutaminase: AAT18_05115; phosphoribosylformylglycinamidine synthase subunit PurL: AAT18_05170.
5. 2-(Formamido)-N1-(5'-phosphoribosyl)acetamidine <=> Aminoimidazole ribotide. ATP + 2-(Formamido)-N1-(5'-phosphoribosyl)acetamidine <=> ADP + Orthophosphate + Aminoimidazole ribotide (R04208, EC 6.3.3.1). Catalysed by phosphoribosylformylglycinamidine cyclo-ligase: AAT18_05195.
6. Aminoimidazole ribotide <=> 5-Carboxyamino-1-(5-phospho-D-ribosyl)imidazole. ATP + Aminoimidazole ribotide + HCO3- <=> ADP + Orthophosphate + 5-Carboxyamino-1-(5-phospho-D-ribosyl)imidazole (R07404, EC 6.3.4.18). Catalysed by 5-(carboxyamino)imidazole ribonucleotide synthase: AAT18_17305.
7. 5-Carboxyamino-1-(5-phospho-D-ribosyl)imidazole <=> 1-(5-Phospho-D-ribosyl)-5-amino-4-imidazolecarboxylate (R07405, EC 5.4.99.18). Catalysed by 5-(carboxyamino)imidazole ribonucleotide mutase: AAT18_17300.
8. 1-(5-Phospho-D-ribosyl)-5-amino-4-imidazolecarboxylate <=> 1-(5'-Phosphoribosyl)-5-amino-4-(N-succinocarboxamide)-imidazole. ATP + 1-(5-Phospho-D-ribosyl)-5-amino-4-imidazolecarboxylate + L-Aspartate <=> ADP + Orthophosphate + 1-(5'-Phosphoribosyl)-5-amino-4-(N-succinocarboxamide)-imidazole (R04591, EC 6.3.2.6). Catalysed by phosphoribosylaminoimidazole-succinocarboxamide synthase: AAT18_04840.
9. 1-(5'-Phosphoribosyl)-5-amino-4-(N-succinocarboxamide)-imidazole <=> 1-(5'-Phosphoribosyl)-5-amino-4-imidazolecarboxamide. 1-(5'-Phosphoribosyl)-5-amino-4-(N-succinocarboxamide)-imidazole <=> Fumarate + 1-(5'-Phosphoribosyl)-5-amino-4-imidazolecarboxamide (R04559, EC 4.3.2.2). Catalysed by adenylosuccinate lyase: AAT18_04610.
10. 1-(5'-Phosphoribosyl)-5-amino-4-imidazolecarboxamide <=> 1-(5'-Phosphoribosyl)-5-formamido-4-imidazolecarboxamide. 10-Formyltetrahydrofolate + 1-(5'-Phosphoribosyl)-5-amino-4-imidazolecarboxamide <=> Tetrahydrofolate + 1-(5'-Phosphoribosyl)-5-formamido-4-imidazolecarboxamide (R04560, EC 2.1.2.3). Catalysed by phosphoribosylaminoimidazolecarboxamide formyltransferase / IMP cyclohydrolase: purH (AAT18_06815).
11. 1-(5'-Phosphoribosyl)-5-formamido-4-imidazolecarboxamide <=> IMP. IMP + H2O <=> 1-(5'-Phosphoribosyl)-5-formamido-4-imidazolecarboxamide (R01127, EC 3.5.4.10). Catalysed by phosphoribosylaminoimidazolecarboxamide formyltransferase / IMP cyclohydrolase: purH.

[Reaction sequence 8]
1. beta-D-Glucose 6-phosphate <=> D-Glucono-1,5-lactone 6-phosphate. beta-D-Glucose 6-phosphate + NADP+ <=> D-Glucono-1,5-lactone 6-phosphate + NADPH + H+ (R02736, EC 1.1.1.363, 1.1.1.49). Catalysed by glucose-6-phosphate 1-dehydrogenase: AAT18_13245, AAT18_25390. Alternatively: beta-D-Glucose 6-phosphate + NAD+ <=> D-Glucono-1,5-lactone 6-phosphate + NADH + H+ (R10907, EC 1.1.1.363). Catalysed by glucose-6-phosphate 1-dehydrogenase: AAT18_13245, AAT18_25390.
2. D-Glucono-1,5-lactone 6-phosphate <=> 6-Phospho-D-gluconate. D-Glucono-1,5-lactone 6-phosphate + H2O <=> 6-Phospho-D-gluconate (R02035, EC 3.1.1.31). Catalysed by 6-phosphogluconolactonase: AAT18_13235.
3. 6-Phospho-D-gluconate <=> D-Ribulose 5-phosphate. 6-Phospho-D-gluconate + NADP+ <=> D-Ribulose 5-phosphate + CO2 + NADPH + H+ (R01528, EC 1.1.1.44). Catalysed by 6-phosphogluconate dehydrogenase: AAT18_14060. Alternatively: 6-Phospho-D-gluconate + NAD+ <=> D-Ribulose 5-phosphate + CO2 + NADH + H+ (R10221, EC 1.1.1.343). Catalysed by 6-phosphogluconate dehydrogenase: AAT18_14060.
4. D-Ribulose 5-phosphate <=> D-Xylulose 5-phosphate (R01529, EC 5.1.3.1). Catalysed by ribulose-phosphate 3-epimerase: AAT18_06585, AAT18_13140.
5. From the product of step 3: D-Ribulose 5-phosphate <=> D-Ribose 5-phosphate. D-Ribose 5-phosphate <=> D-Ribulose 5-phosphate (R01056, EC 5.3.1.6). Catalysed by ribose 5-phosphate isomerase B: AAT18_10880.
6. D-Ribose 5-phosphate + D-Xylulose 5-phosphate <=> Sedoheptulose 7-phosphate + D-Glyceraldehyde 3-phosphate. Sedoheptulose 7-phosphate + D-Glyceraldehyde 3-phosphate <=> D-Ribose 5-phosphate + D-Xylulose 5-phosphate (R01641, EC 2.2.1.1). Catalysed by transketolase: AAT18_04335, AAT18_04340, AAT18_13255.
7. Sedoheptulose 7-phosphate + D-Glyceraldehyde 3-phosphate <=> D-Erythrose 4-phosphate + D-Fructose 6-phosphate (R08575, EC 2.2.1.2). Catalysed by transaldolase: AAT18_13250.
8. D-Erythrose 4-phosphate + D-Xylulose 5-phosphate <=> D-Fructose 6-phosphate + D-Glyceraldehyde 3-phosphate. D-Fructose 6-phosphate + D-Glyceraldehyde 3-phosphate <=> D-Erythrose 4-phosphate + D-Xylulose 5-phosphate (R01067, EC 2.2.1.1). Catalysed by transketolase: AAT18_04335, AAT18_04340, AAT18_13255.
9. D-Fructose 6-phosphate <=> alpha-D-Glucose 6-phosphate. alpha-D-Glucose 6-phosphate <=> D-Fructose 6-phosphate (R13199, EC 5.3.1.9). Catalysed by glucose-6-phosphate isomerase: AAT18_06755, AAT18_24570.
10. alpha-D-Glucose 6-phosphate <=> beta-D-Glucose 6-phosphate (R02739, EC 5.3.1.9). Catalysed by glucose-6-phosphate isomerase: AAT18_06755, AAT18_24570.

[Reaction sequence 9]
1. Pyruvate <=> (S)-2-Acetolactate. (S)-2-Acetolactate + CO2 <=> 2 Pyruvate (R00226, EC 2.2.1.6). Catalysed by acetolactate synthase I/II/III large subunit: AAT18_16365, AAT18_24285; acetolactate synthase I/III small subunit: AAT18_16360.
2. (S)-2-Acetolactate <=> 3-Hydroxy-3-methyl-2-oxobutanoic acid (R05071, EC 1.1.1.86). Catalysed by ketol-acid reductoisomerase: AAT18_16355.
3. 3-Hydroxy-3-methyl-2-oxobutanoic acid => (R)-2,3-Dihydroxy-3-methylbutanoate. (R)-2,3-Dihydroxy-3-methylbutanoate + NADP+ <=> 3-Hydroxy-3-methyl-2-oxobutanoic acid + NADPH + H+ (R04440, EC 1.1.1.86). Catalysed by ketol-acid reductoisomerase: AAT18_16355.
* Alternative to steps 2-3: (S)-2-Acetolactate => (R)-2,3-Dihydroxy-3-methylbutanoate. (R)-2,3-Dihydroxy-3-methylbutanoate + NADP+ <=> (S)-2-Acetolactate + NADPH + H+ (R04439, EC 1.1.1.86). Catalysed by ketol-acid reductoisomerase: AAT18_16355.
4. (R)-2,3-Dihydroxy-3-methylbutanoate <=> 3-Methyl-2-oxobutanoic acid. (R)-2,3-Dihydroxy-3-methylbutanoate <=> 3-Methyl-2-oxobutanoic acid + H2O (R04441, EC 4.2.1.9). Catalysed by dihydroxy-acid dehydratase: AAT18_16375, AAT18_23345.
5. 3-Methyl-2-oxobutanoic acid <=> L-Valine. L-Valine + 2-Oxoglutarate <=> 3-Methyl-2-oxobutanoic acid + L-Glutamate (R01214, EC 2.6.1.42). Catalysed by branched-chain amino acid aminotransferase: AAT18_15615.
6. New starting compound: 2-Oxobutanoate <=> (S)-2-Aceto-2-hydroxybutanoate. Pyruvate + 2-Oxobutanoate <=> (S)-2-Aceto-2-hydroxybutanoate + CO2 (R08648, EC 2.2.1.6). Catalysed by acetolactate synthase I/II/III large subunit: AAT18_16365, AAT18_24285; acetolactate synthase I/III small subunit: AAT18_16360.
7. (S)-2-Aceto-2-hydroxybutanoate <=> (R)-3-Hydroxy-3-methyl-2-oxopentanoate (R05069, EC 1.1.1.86). Catalysed by ketol-acid reductoisomerase: AAT18_16355.
8. (R)-3-Hydroxy-3-methyl-2-oxopentanoate => (R)-2,3-Dihydroxy-3-methylpentanoate. (R)-2,3-Dihydroxy-3-methylpentanoate + NADP+ <=> (R)-3-Hydroxy-3-methyl-2-oxopentanoate + NADPH + H+ (R05068, EC 1.1.1.86). Catalysed by ketol-acid reductoisomerase: AAT18_16355.
9. (R)-2,3-Dihydroxy-3-methylpentanoate <=> (S)-3-Methyl-2-oxopentanoic acid. (R)-2,3-Dihydroxy-3-methylpentanoate <=> (S)-3-Methyl-2-oxopentanoic acid + H2O (R05070, EC 4.2.1.9). Catalysed by dihydroxy-acid dehydratase: AAT18_16375, AAT18_23345.
10. (S)-3-Methyl-2-oxopentanoic acid <=> L-Isoleucine. L-Isoleucine + 2-Oxoglutarate <=> (S)-3-Methyl-2-oxopentanoic acid + L-Glutamate (R02199, EC 2.6.1.42). Catalysed by branched-chain amino acid aminotransferase: AAT18_15615.

[Reaction sequence 10]
1. alpha-D-Glucose <=> alpha-D-Glucose 6-phosphate. ATP + alpha-D-Glucose <=> ADP + alpha-D-Glucose 6-phosphate (R01786, EC 2.7.1.2). Catalysed by glucokinase: AAT18_15485, AAT18_22520, AAT18_25445. Alternatively: Polyphosphate + alpha-D-Glucose <=> Polyphosphate + alpha-D-Glucose 6-phosphate (R02189, EC 2.7.1.63). Catalysed by polyphosphate glucokinase: AAT18_12200.
2. alpha-D-Glucose 6-phosphate <=> D-Fructose 6-phosphate. Reaction R13199 (AAT18_06755, AAT18_24570), as in step 9 of reaction sequence 8.
3. D-Fructose 6-phosphate <=> D-Fructose 1,6-bisphosphate. ATP + D-Fructose 6-phosphate <=> ADP + D-Fructose 1,6-bisphosphate (R00756, EC 2.7.1.11). Catalysed by 6-phosphofructokinase 2: AAT18_13130; ATP-dependent phosphofructokinase / diphosphate-dependent phosphofructokinase: AAT18_16405.
4. D-Fructose 1,6-bisphosphate <=> Glycerone phosphate + D-Glyceraldehyde 3-phosphate (R01068, EC 4.1.2.13). Catalysed by fructose-bisphosphate aldolase, class II: AAT18_20520.
5. Glycerone phosphate <=> D-Glyceraldehyde 3-phosphate. D-Glyceraldehyde 3-phosphate <=> Glycerone phosphate (R01015, EC 5.3.1.1). Catalysed by triosephosphate isomerase (TIM): AAT18_13200.
6. D-Glyceraldehyde 3-phosphate <=> 3-Phospho-D-glyceroyl phosphate. D-Glyceraldehyde 3-phosphate + Orthophosphate + NAD+ <=> 3-Phospho-D-glyceroyl phosphate + NADH + H+ (R01061, EC 1.2.1.12). Catalysed by glyceraldehyde 3-phosphate dehydrogenase (phosphorylating): AAT18_00650, AAT18_13190.
7. 3-Phospho-D-glyceroyl phosphate <=> 3-Phospho-D-glycerate. ATP + 3-Phospho-D-glycerate <=> ADP + 3-Phospho-D-glyceroyl phosphate (R01512, EC 2.7.2.3). Catalysed by phosphoglycerate kinase: pgk (AAT18_13195).
8. 3-Phospho-D-glycerate <=> 2-Phospho-D-glycerate. 2-Phospho-D-glycerate <=> 3-Phospho-D-glycerate (R01518, EC 5.4.2.11). Catalysed by 2,3-bisphosphoglycerate-dependent phosphoglycerate mutase: gpmA (AAT18_19385).
9. 2-Phospho-D-glycerate <=> Phosphoenolpyruvate. 2-Phospho-D-glycerate <=> Phosphoenolpyruvate + H2O (R00658, EC 4.2.1.11). Catalysed by enolase 1/2/3: eno (AAT18_07590).
10. Phosphoenolpyruvate <=> Pyruvate. ATP + Pyruvate <=> ADP + Phosphoenolpyruvate (R00200, EC 2.7.1.40). Catalysed by pyruvate kinase: AAT18_14410, AAT18_14830.

[Reaction sequence 11]
1. 5-Phospho-alpha-D-ribose 1-diphosphate <=> 1-(5-Phospho-D-ribosyl)-ATP. 1-(5-Phospho-D-ribosyl)-ATP + Diphosphate <=> ATP + 5-Phospho-alpha-D-ribose 1-diphosphate (R01071, EC 2.4.2.17). Catalysed by ATP phosphoribosyltransferase: AAT18_13745.
2. 1-(5-Phospho-D-ribosyl)-ATP <=> Phosphoribosyl-AMP. 1-(5-Phospho-D-ribosyl)-ATP + H2O <=> Phosphoribosyl-AMP + Diphosphate (R04035, EC 3.6.1.31). Catalysed by phosphoribosyl-ATP pyrophosphohydrolase: hisE (AAT18_13740).
3. Phosphoribosyl-AMP <=> 5-(5-Phospho-D-ribosylaminoformimino)-1-(5-phosphoribosyl)-imidazole-4-carboxamide. Phosphoribosyl-AMP + H2O <=> 5-(5-Phospho-D-ribosylaminoformimino)-1-(5-phosphoribosyl)-imidazole-4-carboxamide (R04037, EC 3.5.4.19). Catalysed by phosphoribosyl-AMP cyclohydrolase: AAT18_14930.
4. 5-(5-Phospho-D-ribosylaminoformimino)-1-(5-phosphoribosyl)-imidazole-4-carboxamide <=> N-(5'-Phospho-D-1'-ribulosylformimino)-5-amino-1-(5''-phospho-D-ribosyl)-4-imidazolecarboxamide (R04640, EC 5.3.1.16). Catalysed by phosphoribosyl isomerase A: AAT18_14945.
5. N-(5'-Phospho-D-1'-ribulosylformimino)-5-amino-1-(5''-phospho-D-ribosyl)-4-imidazolecarboxamide <=> D-erythro-1-(Imidazol-4-yl)glycerol 3-phosphate. N-(5'-Phospho-D-1'-ribulosylformimino)-5-amino-1-(5''-phospho-D-ribosyl)-4-imidazolecarboxamide + L-Glutamine <=> D-erythro-1-(Imidazol-4-yl)glycerol 3-phosphate + 1-(5'-Phosphoribosyl)-5-amino-4-imidazolecarboxamide + L-Glutamate (R04558, EC 4.3.2.10). Catalysed by imidazole glycerol-phosphate synthase subunit HisF: AAT18_14935; imidazole glycerol-phosphate synthase subunit HisH: AAT18_14955.
6. D-erythro-1-(Imidazol-4-yl)glycerol 3-phosphate <=> 3-(Imidazol-4-yl)-2-oxopropyl phosphate. D-erythro-1-(Imidazol-4-yl)glycerol 3-phosphate <=> 3-(Imidazol-4-yl)-2-oxopropyl phosphate + H2O (R03457, EC 4.2.1.19). Catalysed by imidazoleglycerol-phosphate dehydratase: AAT18_14965.
7. 3-(Imidazol-4-yl)-2-oxopropyl phosphate <=> L-Histidinol phosphate. L-Histidinol phosphate + 2-Oxoglutarate <=> 3-(Imidazol-4-yl)-2-oxopropyl phosphate + L-Glutamate (R03243, EC 2.6.1.9). Catalysed by histidinol-phosphate aminotransferase: AAT18_01700, AAT18_14970.
8. L-Histidinol phosphate <=> L-Histidinol. L-Histidinol phosphate + H2O <=> L-Histidinol + Orthophosphate (R03013, EC 3.1.3.15). Catalysed by histidinol-phosphatase: AAT18_16830.
9. L-Histidinol <=> L-Histidinal. L-Histidinol + NAD+ <=> L-Histidinal + NADH + H+ (R03012, EC 1.1.1.23). Catalysed by histidinol dehydrogenase: AAT18_14975.
10. L-Histidinal <=> L-Histidine. L-Histidinal + H2O + NAD+ <=> L-Histidine + NADH + H+ (R01163, EC 1.1.1.23). Catalysed by histidinol dehydrogenase: AAT18_14975.

[Reaction sequence 12]
1. L-Aspartate <=> 4-Phospho-L-aspartate. ATP + L-Aspartate <=> ADP + 4-Phospho-L-aspartate (R00480, EC 2.7.2.4). Catalysed by aspartate kinase: AAT18_02650.
2. 4-Phospho-L-aspartate <=> L-Aspartate 4-semialdehyde. L-Aspartate 4-semialdehyde + Orthophosphate + NADP+ <=> 4-Phospho-L-aspartate + NADPH + H+ (R02291, EC 1.2.1.11). Catalysed by aspartate-semialdehyde dehydrogenase: AAT18_02655.
3. L-Aspartate 4-semialdehyde <=> (2S,4S)-4-Hydroxy-2,3,4,5-tetrahydrodipicolinate. L-Aspartate 4-semialdehyde + Pyruvate <=> (2S,4S)-4-Hydroxy-2,3,4,5-tetrahydrodipicolinate + H2O (R10147, EC 4.3.3.7). Catalysed by 4-hydroxy-tetrahydrodipicolinate synthase: AAT18_11795, AAT18_20125, AAT18_20730.
4. (2S,4S)-4-Hydroxy-2,3,4,5-tetrahydrodipicolinate <=> 2,3,4,5-Tetrahydrodipicolinate. 2,3,4,5-Tetrahydrodipicolinate + NAD+ + H2O <=> (2S,4S)-4-Hydroxy-2,3,4,5-tetrahydrodipicolinate + NADH + H+ (R04198, EC 1.17.1.8). Catalysed by 4-hydroxy-tetrahydrodipicolinate reductase: AAT18_11765. Alternatively: 2,3,4,5-Tetrahydrodipicolinate + NADP+ + H2O <=> (2S,4S)-4-Hydroxy-2,3,4,5-tetrahydrodipicolinate + NADPH + H+ (R04199, EC 1.17.1.8). Catalysed by 4-hydroxy-tetrahydrodipicolinate reductase: AAT18_11765.
5. 2,3,4,5-Tetrahydrodipicolinate <=> N-Succinyl-2-L-amino-6-oxoheptanedioate. Succinyl-CoA + 2,3,4,5-Tetrahydrodipicolinate + H2O <=> CoA + N-Succinyl-2-L-amino-6-oxoheptanedioate (R04365, EC 2.3.1.117). Catalysed by 2,3,4,5-tetrahydropyridine-2,6-dicarboxylate N-succinyltransferase: AAT18_08370.
6. N-Succinyl-2-L-amino-6-oxoheptanedioate <=> N-Succinyl-LL-2,6-diaminoheptanedioate. N-Succinyl-LL-2,6-diaminoheptanedioate + 2-Oxoglutarate <=> N-Succinyl-2-L-amino-6-oxoheptanedioate + L-Glutamate (R04475, EC 2.6.1.17). Catalysed by acetylornithine/N-succinyldiaminopimelate aminotransferase: AAT18_14350; N-succinyldiaminopimelate aminotransferase: AAT18_05990.
7. N-Succinyl-LL-2,6-diaminoheptanedioate <=> LL-2,6-Diaminoheptanedioate. N-Succinyl-LL-2,6-diaminoheptanedioate + H2O <=> Succinate + LL-2,6-Diaminoheptanedioate (R02734, EC 3.5.1.18). Catalysed by succinyl-diaminopimelate desuccinylase: AAT18_08375.
8. LL-2,6-Diaminoheptanedioate <=> meso-2,6-Diaminoheptanedioate (R02735, EC 5.1.1.7). Catalysed by diaminopimelate epimerase: AAT18_11985.
9. meso-2,6-Diaminoheptanedioate <=> L-Lysine. meso-2,6-Diaminoheptanedioate <=> L-Lysine + CO2 (R00451, EC 4.1.1.20). Catalysed by diaminopimelate decarboxylase: AAT18_10140.

[Reaction sequence 13]
1. Cob(II)yrinate a,c diamide <=> Adenosyl cobyrinate a,c diamide. 2 ATP + 2 Cob(II)yrinate a,c diamide + [Reduced NADPH---hemoprotein reductase] <=> 2 Triphosphate + 2 Adenosyl cobyrinate a,c diamide + [Oxidized NADPH---hemoprotein reductase] (R12184, EC 2.5.1.17). Catalysed by cob(I)alamin adenosyltransferase: AAT18_10245; cob(I)alamin adenosyltransferase: AAT18_20455.
2. Adenosyl cobyrinate a,c diamide <=> Adenosyl cobyrinate hexaamide. Adenosyl cobyrinate a,c diamide + 4 L-Glutamine + 4 ATP + 4 H2O <=> Adenosyl cobyrinate hexaamide + 4 L-Glutamate + 4 Orthophosphate + 4 ADP (R05225, EC 6.3.5.10). Catalysed by adenosylcobyric acid synthase: AAT18_20480.
3. Adenosyl cobyrinate hexaamide <=> Adenosyl cobinamide. ATP + Adenosyl cobyrinate hexaamide + (R)-1-Aminopropan-2-ol <=> ADP + Orthophosphate + Adenosyl cobinamide (R07302, EC 6.3.1.10). Catalysed by adenosylcobinamide-phosphate synthase: AAT18_20465.
4. Adenosyl cobinamide <=> Adenosyl cobinamide phosphate. Adenosyl cobinamide + ATP <=> Adenosyl cobinamide phosphate + ADP (R05221, EC 2.7.1.156). Catalysed by adenosylcobinamide kinase / adenosylcobinamide-phosphate guanylyltransferase: AAT18_20275. Alternatively: Adenosyl cobinamide + GTP <=> Adenosyl cobinamide phosphate + GDP (R06558, EC 2.7.1.156). Catalysed by adenosylcobinamide kinase / adenosylcobinamide-phosphate guanylyltransferase: AAT18_20275.
* Alternative to steps 3-4: Adenosyl cobyrinate hexaamide <=> Adenosyl cobinamide phosphate. Adenosyl cobyrinate hexaamide + D-1-Aminopropan-2-ol O-phosphate + ATP <=> Adenosyl cobinamide phosphate + ADP + Orthophosphate (R06529, EC 6.3.1.10). Catalysed by adenosylcobinamide-phosphate synthase: AAT18_20465.
5. Adenosyl cobinamide phosphate <=> Adenosine-GDP-cobinamide. Adenosyl cobinamide phosphate + GTP <=> Adenosine-GDP-cobinamide + Diphosphate (R05222, EC 2.7.7.62). Catalysed by adenosylcobinamide kinase / adenosylcobinamide-phosphate guanylyltransferase: AAT18_20275.
6. New starting compound: Dimethylbenzimidazole <=> N1-(5-Phospho-alpha-D-ribosyl)-5,6-dimethylbenzimidazole. Nicotinate D-ribonucleotide + Dimethylbenzimidazole <=> Nicotinate + N1-(5-Phospho-alpha-D-ribosyl)-5,6-dimethylbenzimidazole + H+ (R04148, EC 2.4.2.21). Catalysed by nicotinate-nucleotide--dimethylbenzimidazole phosphoribosyltransferase: AAT18_15605.
7. N1-(5-Phospho-alpha-D-ribosyl)-5,6-dimethylbenzimidazole <=> alpha-Ribazole. N1-(5-Phospho-alpha-D-ribosyl)-5,6-dimethylbenzimidazole + H2O <=> alpha-Ribazole + Orthophosphate (R04594, EC 3.1.3.73). Catalysed by ribonuclease H / adenosylcobalamin/alpha-ribazole phosphatase: AAT18_15755.
8. Adenosine-GDP-cobinamide + alpha-Ribazole <=> Cobamide coenzyme. Cobamide coenzyme + GMP <=> Adenosine-GDP-cobinamide + alpha-Ribazole (R05223, EC 2.7.8.26). Catalysed by adenosylcobinamide-GDP ribazoletransferase: AAT18_15610.

[Reaction sequence 14]
1. Oxaloacetate <=> Phosphoenolpyruvate. GTP + Oxaloacetate <=> GDP + Phosphoenolpyruvate + CO2 (R00431, EC 4.1.1.32). Catalysed by phosphoenolpyruvate carboxykinase (GTP): AAT18_22570. Alternatively: ITP + Oxaloacetate <=> IDP + Phosphoenolpyruvate + CO2 (R00726, EC 4.1.1.32). Catalysed by phosphoenolpyruvate carboxykinase (GTP): AAT18_22570.
2. Phosphoenolpyruvate <=> 2-Phospho-D-glycerate. Reaction R00658 (eno), as in step 9 of reaction sequence 10.
3. 2-Phospho-D-glycerate <=> 3-Phospho-D-glycerate. Reaction R01518 (gpmA), as in step 8 of reaction sequence 10.
4. 3-Phospho-D-glycerate <=> 3-Phospho-D-glyceroyl phosphate. Reaction R01512 (pgk), as in step 7 of reaction sequence 10.
5. 3-Phospho-D-glyceroyl phosphate <=> D-Glyceraldehyde 3-phosphate. Reaction R01061 (AAT18_00650, AAT18_13190), as in step 6 of reaction sequence 10.
6. D-Glyceraldehyde 3-phosphate <=> Glycerone phosphate. Reaction R01015 (AAT18_13200), as in step 5 of reaction sequence 10.
7. Glycerone phosphate + D-Glyceraldehyde 3-phosphate <=> D-Fructose 1,6-bisphosphate. Reaction R01068 (AAT18_20520), as in step 4 of reaction sequence 10.
8. D-Fructose 1,6-bisphosphate <=> D-Fructose 6-phosphate. D-Fructose 1,6-bisphosphate + H2O <=> D-Fructose 6-phosphate + Orthophosphate (R00762, EC 3.1.3.11). Catalysed by fructose-1,6-bisphosphatase II: AAT18_07820.

[Reaction sequence 15]
1. D-Glyceraldehyde 3-phosphate + Pyruvate <=> 1-Deoxy-D-xylulose 5-phosphate. Pyruvate + D-Glyceraldehyde 3-phosphate <=> 1-Deoxy-D-xylulose 5-phosphate + CO2 (R05636, EC 2.2.1.7). Catalysed by 1-deoxy-D-xylulose-5-phosphate synthase: AAT18_12290.
2. 1-Deoxy-D-xylulose 5-phosphate <=> 2-C-Methyl-D-erythritol 4-phosphate. 2-C-Methyl-D-erythritol 4-phosphate + NADP+ <=> 1-Deoxy-D-xylulose 5-phosphate + NADPH + H+ (R05688, EC 1.1.1.267). Catalysed by 1-deoxy-D-xylulose-5-phosphate reductoisomerase: AAT18_11540.
3. 2-C-Methyl-D-erythritol 4-phosphate <=> 4-(Cytidine 5'-diphospho)-2-C-methyl-D-erythritol. 2-C-Methyl-D-erythritol 4-phosphate + CTP <=> 4-(Cytidine 5'-diphospho)-2-C-methyl-D-erythritol + Diphosphate (R05633, EC 2.7.7.60). Catalysed by 2-C-methyl-D-erythritol 4-phosphate cytidylyltransferase: AAT18_03615.
4. 4-(Cytidine 5'-diphospho)-2-C-methyl-D-erythritol <=> 2-Phospho-4-(cytidine 5'-diphospho)-2-C-methyl-D-erythritol. 4-(Cytidine 5'-diphospho)-2-C-methyl-D-erythritol + ATP <=> 2-Phospho-4-(cytidine 5'-diphospho)-2-C-methyl-D-erythritol + ADP (R05634, EC 2.7.1.148). Catalysed by 4-diphosphocytidyl-2-C-methyl-D-erythritol kinase: AAT18_07195.
5. 2-Phospho-4-(cytidine 5'-diphospho)-2-C-methyl-D-erythritol <=> 2-C-Methyl-D-erythritol 2,4-cyclodiphosphate. 2-Phospho-4-(cytidine 5'-diphospho)-2-C-methyl-D-erythritol <=> 2-C-Methyl-D-erythritol 2,4-cyclodiphosphate + CMP (R05637, EC 4.6.1.12). Catalysed by 2-C-methyl-D-erythritol 2,4-cyclodiphosphate synthase: AAT18_03620.
6. 2-C-Methyl-D-erythritol 2,4-cyclodiphosphate <=> 1-Hydroxy-2-methyl-2-butenyl 4-diphosphate. 2-C-Methyl-D-erythritol 2,4-cyclodiphosphate + 2 Reduced ferredoxin <=> 1-Hydroxy-2-methyl-2-butenyl 4-diphosphate + H2O + 2 Oxidized ferredoxin (R08689, EC 1.17.7.1). Catalysed by (E)-4-hydroxy-3-methylbut-2-enyl-diphosphate synthase: AAT18_11550. Alternatively: 1-Hydroxy-2-methyl-2-butenyl 4-diphosphate + H2O + Oxidized flavodoxin <=> 2-C-Methyl-D-erythritol 2,4-cyclodiphosphate + Reduced flavodoxin (R10859, EC 1.17.7.3). Catalysed by (E)-4-hydroxy-3-methylbut-2-enyl-diphosphate synthase: AAT18_11550.
7. 1-Hydroxy-2-methyl-2-butenyl 4-diphosphate <=> Isopentenyl diphosphate. 1-Hydroxy-2-methyl-2-butenyl 4-diphosphate + 2 Reduced ferredoxin + 2 H+ <=> Isopentenyl diphosphate + 2 Oxidized ferredoxin + H2O (R05884, EC 1.17.7.4). Catalysed by 4-hydroxy-3-methylbut-2-en-1-yl diphosphate reductase: AAT18_07845.
8. Isopentenyl diphosphate <=> Dimethylallyl diphosphate (R01123, EC 5.3.3.2). Catalysed by isopentenyl-diphosphate Delta-isomerase: AAT18_17735.

[Reaction sequence 16]
1. L-Glutamyl-tRNA(Glu) <=> (S)-4-Amino-5-oxopentanoate. L-Glutamyl-tRNA(Glu) + NADPH + H+ <=> (S)-4-Amino-5-oxopentanoate + tRNA(Glu) + NADP+ (R04109, EC 1.2.1.70). Catalysed by glutamyl-tRNA reductase: AAT18_19300.
2. (S)-4-Amino-5-oxopentanoate <=> 5-Aminolevulinate. 5-Aminolevulinate <=> (S)-4-Amino-5-oxopentanoate (R02272, EC 5.4.3.8). Catalysed by glutamate-1-semialdehyde 2,1-aminomutase: AAT18_19225.
3. 5-Aminolevulinate <=> Porphobilinogen. 2 5-Aminolevulinate <=> Porphobilinogen + 2 H2O (R00036, EC 4.2.1.24). Catalysed by porphobilinogen synthase: AAT18_19285.
4. Porphobilinogen <=> Hydroxymethylbilane. 4 Porphobilinogen + H2O <=> Hydroxymethylbilane + 4 Ammonia (R00084, EC 2.5.1.61). Catalysed by hydroxymethylbilane synthase: AAT18_19295.
5. Hydroxymethylbilane <=> Uroporphyrinogen III. Hydroxymethylbilane <=> Uroporphyrinogen III + H2O (R03165, EC 4.2.1.75). Catalysed by uroporphyrinogen-III synthase: AAT18_16980; uroporphyrinogen III methyltransferase / synthase: AAT18_19290.
6. Uroporphyrinogen III <=> Coproporphyrinogen III. Uroporphyrinogen III <=> Coproporphyrinogen III + 4 CO2 (R03197, EC 4.1.1.37). Catalysed by uroporphyrinogen decarboxylase: AAT18_12330.
7. Coproporphyrinogen III <=> Coproporphyrin III. Coproporphyrinogen III + 3 Oxygen <=> Coproporphyrin III + 3 Hydrogen peroxide (R04178, EC 1.3.3.15). Catalysed by protoporphyrinogen/coproporphyrinogen III oxidase: AAT18_12335.
8. Coproporphyrin III <=> Fe-coproporphyrin III. Fe-coproporphyrin III + 2 H+ <=> Coproporphyrin III + Fe2+ (R11329, EC 4.99.1.9). Catalysed by protoporphyrin/coproporphyrin ferrochelatase: AAT18_13405.
9. Fe-coproporphyrin III <=> Heme. Fe-coproporphyrin III + 2 Hydrogen peroxide <=> Heme + 2 CO2 + 4 H2O (R11522, EC 1.3.98.5). Catalysed by hydrogen peroxide-dependent heme synthase: AAT18_12340.

[Reaction sequence 17]
1. ADP <=> dADP. dADP + Thioredoxin disulfide + H2O <=> Thioredoxin + ADP (R02017, EC 1.17.4.1). Catalysed by ribonucleoside-diphosphate reductase alpha chain: AAT18_16595, AAT18_20330; ribonucleoside-diphosphate reductase beta chain: AAT18_00135, AAT18_16590.
2. dADP <=> dATP. ATP + dADP <=> ADP + dATP (R01137, EC 2.7.4.6). Catalysed by nucleoside-diphosphate kinase: AAT18_11125.
3. New starting compound: GDP <=> dGDP. dGDP + Thioredoxin disulfide + H2O <=> GDP + Thioredoxin (R02019, EC 1.17.4.1). Catalysed by ribonucleoside-diphosphate reductase alpha chain: AAT18_16595, AAT18_20330; ribonucleoside-diphosphate reductase beta chain: AAT18_00135, AAT18_16590.
4. dGDP <=> dGTP. ATP + dGDP <=> ADP + dGTP (R01857, EC 2.7.4.6). Catalysed by nucleoside-diphosphate kinase: AAT18_11125.
5. New starting compound: CDP <=> dCDP. dCDP + Thioredoxin disulfide + H2O <=> Thioredoxin + CDP (R02024, EC 1.17.4.1). Catalysed by ribonucleoside-diphosphate reductase alpha chain: AAT18_16595, AAT18_20330; ribonucleoside-diphosphate reductase beta chain: AAT18_00135, AAT18_16590.
6. dCDP <=> dCTP. ATP + dCDP <=> ADP + dCTP (R02326, EC 2.7.4.6). Catalysed by nucleoside-diphosphate kinase: AAT18_11125.
7. New starting compound: UDP <=> dUDP. dUDP + Thioredoxin disulfide + H2O <=> Thioredoxin + UDP (R02018, EC 1.17.4.1). Catalysed by ribonucleoside-diphosphate reductase alpha chain: AAT18_16595, AAT18_20330; ribonucleoside-diphosphate reductase beta chain: AAT18_00135, AAT18_16590.
8. dUDP <=> dUTP. ATP + dUDP <=> ADP + dUTP (R02331, EC 2.7.4.6). Catalysed by nucleoside-diphosphate kinase: AAT18_11125.

[Reaction sequence 18]
1. Benzoate <=> (1R,6S)-1,6-Dihydroxycyclohexa-2,4-diene-1-carboxylate. Benzoate + NADH + H+ + Oxygen <=> (1R,6S)-1,6-Dihydroxycyclohexa-2,4-diene-1-carboxylate + NAD+ (R05621, EC 1.14.12.10). Catalysed by benzoate/toluate 1,2-dioxygenase subunit alpha: AAT18_24435; benzoate/toluate 1,2-dioxygenase subunit beta: AAT18_24440; benzoate/toluate 1,2-dioxygenase reductase component: AAT18_24445.
2. (1R,6S)-1,6-Dihydroxycyclohexa-2,4-diene-1-carboxylate <=> Catechol. (1R,6S)-1,6-Dihydroxycyclohexa-2,4-diene-1-carboxylate + NAD+ <=> Catechol + NADH + CO2 + H+ (R00813, EC 1.3.1.25). Catalysed by dihydroxycyclohexadiene carboxylate dehydrogenase: benD (AAT18_24450).
3. New starting compound: Toluate <=> cis-1,2-Dihydroxy-4-methylcyclohexa-3,5-diene-1-carboxylate. Toluate + Oxygen + NADH + H+ <=> cis-1,2-Dihydroxy-4-methylcyclohexa-3,5-diene-1-carboxylate + NAD+ (R05290, EC 1.14.12.-). Catalysed by benzoate/toluate 1,2-dioxygenase subunit alpha: AAT18_24435; benzoate/toluate 1,2-dioxygenase subunit beta: AAT18_24440; benzoate/toluate 1,2-dioxygenase reductase component: AAT18_24445.
4. cis-1,2-Dihydroxy-4-methylcyclohexa-3,5-diene-1-carboxylate <=> 4-Methylcatechol. cis-1,2-Dihydroxy-4-methylcyclohexa-3,5-diene-1-carboxylate + NAD+ <=> 4-Methylcatechol + CO2 + NADH + H+ (R05292, EC 1.3.1.67). Catalysed by dihydroxycyclohexadiene carboxylate dehydrogenase: benD.

The pathway described above: Metabolic pathways - Rhodococcus aetherivorans
KEGG pathway rav01100
